One subsystem of output_orthofinder_from_LF82 (PaulineGHG/aucomana), a genome-scale metabolic model of an organism or community that the file does not name: 5 reactions and 7 genes.

reaction | equation | compartment | EC | gene rule | PMID
Carbamoyl-phosphate synthase | 2 ATP + hydrogencarbonate + L-glutamine + H2O => L-glutamate + carbamoyl phosphate + 2 ADP + phosphate + 2 H+ | cytosol | - | (ECIAI1_0033) or (ECIAI1_0034) | -
Aspartate carbamoyltransferase | L-aspartate + carbamoyl phosphate <=> H+ + phosphate + N-carbamoyl-L-aspartate | cytosol | - | (ECIAI1_4477) or (ECIAI1_4476) | -
Dihydroorotase | (S)-dihydroorotate + H2O <=> H+ + N-carbamoyl-L-aspartate | cytosol | - | ECIAI1_1097 | -
Orotate phosphoribosyltransferase | orotidine 5'-phosphate + diphosphate <=> 5-phospho-α-D-ribose 1-diphosphate + orotate | cytosol | - | ECIAI1_3813 | -
Orotidine 5'-phosphate decarboxylase | H+ + orotidine 5'-phosphate => CO2 + UMP | cytosol | - | ECIAI1_1304 | -

Subsystem: UMP biosynthesis III